One subsystem of engineered_iNovo (GLBRC/iNovo), a genome-scale metabolic model of an organism or community that the file does not name: 10 reactions and 16 genes.
The model file names no subsystems; reactions are grouped by the subsystem or pathway that their identifiers have in BiGG, VMH, KEGG or MetaCyc, so a group may be only a fragment of its pathway.

1. L-alanine:NAD+ oxidoreductase (deaminating)
   Pyruvate + Ammonia + NADH + H+ => Alanine + NAD+ + H2O  (cytosol)
   Genes: Saro_1682

2. L-aspartate:ammonia ligase (AMP-forming)
   ATP + L-Aspartate + Ammonia <=> Adenosine 5'-monophosphate + Diphosphate + Asparagine  (cytosol)
   Genes: Saro_0548 or Saro_2327 or Saro_3241

3. (S)-1-pyrroline-5-carboxylate:NAD+ oxidoreductase
   (S)-1-Pyrroline-5-carboxylate + NAD+ + 2 H2O <=> L-glutamate + NADH + H+  (cytosol)
   Genes: Saro_1202 or Saro_2415

4. L-glutamate:NAD+ oxidoreductase (transaminating)
   2 L-glutamate + NAD+ => L-glutamine + 2-Oxoglutarate + NADH + H+  (cytosol)
   Genes: Saro_3175 or Saro_3176

5. L-glutamate:NAD+ oxidoreductase (deaminating)
   L-glutamate + NAD+ + H2O <=> 2-Oxoglutarate + Ammonia + NADH + H+  (cytosol)
   Genes: Saro_0211 or Saro_1272

6. L-Aspartate:2-oxoglutarate aminotransferase
   L-Aspartate + 2-Oxoglutarate <=> Oxaloacetate + L-glutamate  (cytosol)
   Genes: Saro_0446 or Saro_0410

7. L-Glutamate:ammonia ligase (ADP-forming)
   ATP + L-glutamate + Ammonia => ADP + Orthophosphate + L-glutamine  (cytosol)
   Genes: Saro_1108 or Saro_2609

8. L-glutamine:D-fructose-6-phosphate isomerase
   L-glutamine + beta-D-Fructose 6-phosphate <=> L-glutamate + D-glucosamine 6-phosphate  (cytosol)
   Genes: Saro_1202 or Saro_2415

9. L-Citrulline:L-aspartate ligase (AMP-forming)
   ATP + L-Citrulline + L-Aspartate => Adenosine 5'-monophosphate + Diphosphate + N-(L-Arginino)succinate  (cytosol)
   Genes: Saro_1195

10. 2-(Nomega-L-arginino)succinate arginine-lyase (fumarate-forming)
   N-(L-Arginino)succinate => Fumarate + L-Arginine  (cytosol)
   Genes: Saro_2677

Genes: Saro_3175, Saro_3176, Saro_0211, Saro_1272, Saro_1108, Saro_2609, Saro_0446, Saro_0410, Saro_1682, Saro_0548, Saro_2327, Saro_3241, Saro_1202, Saro_2415, Saro_2677, Saro_1195

Subsystem: Alanine, aspartate and glutamate metabolism